ROS detoxification in Helicobacter pylori GAM260Bi
Subsystem of AGORA2 Helicobacter pylori GAM260Bi, a genome-scale metabolic model of Helicobacter pylori GAM260Bi, version 2.01. It holds 3 reactions and 6 genes.
Reactions are grouped by the subsystem they have in other AGORA2 strains.

1. Superoxide Dismutase (SPODM), EC 1.15.1.1
   2 H+ + 2 superoxide => Hydrogen peroxide + O2  (cytoplasm)
   Genes: HMPREF1417_RS08535

2. hydrogen peroxide reductase (thioredoxin) (THIORDXi), EC 1.11.1.7
   Hydrogen peroxide + Reduced thioredoxin => 2 H2O + Oxidized thioredoxin  (cytoplasm)
   Genes: HMPREF1417_RS03985 or HMPREF1417_RS02715

3. Hydrogen-Peroxide:Hydrogen-Peroxide Oxidoreductase Ec:1.11.1.6 (r0010)
   2 Hydrogen peroxide => 2 H2O + O2  (cytoplasm)
   Genes: WP_000247377.1 or HMPREF1417_RS08800 or HMPREF1417_RS09150 or HMPREF1417_RS09150 or HMPREF1417_RS08800 or WP_000247377.1